Glycolysis / Gluconeogenesis in Clostridium botulinum BKT015925
Subsystem of Path2Models BMID000000140584, a genome-scale metabolic model of Clostridium botulinum BKT015925. It holds 34 reactions and 46 genes.
The model assigns no subsystems; reactions are grouped by the KEGG pathway of their KEGG reaction, so a group may be only a fragment of its pathway. Arrows are two-way because the pipeline did not curate directions.

1. D-fructose-1,6-bisphosphate D-glyceraldehyde-3-phosphate-lyase (glycerone-phosphate-forming), EC 4.1.2.13
   D-fructofuranose 1,6-bisphosphate(4-) <-> D-glyceraldehyde 3-phosphate + glycerone phosphate  (intracellular)
   Genes: CbC4_0542 or CbC4_1952 or MetaCyc_GHKW_566_MONOMER
   KEGG R01068, R01070

2. D-glyceraldehyde-3-phosphate:NAD+ oxidoreductase (phosphorylating), EC 1.2.1.12, 1.2.1.13, 1.2.1.59
   H(+) + NADH(2-) + 3-phosphonato-D-glyceroyl phosphate(4-) <-> D-glyceraldehyde 3-phosphate + NAD(+) + phosphate  (intracellular)
   Genes: CbC4_0566 or MetaCyc_GHKW_590_MONOMER
   KEGG R01061

3. D-glyceraldehyde-3-phosphate aldose-ketose-isomerase, EC 5.3.1.1
   glycerone phosphate <-> D-glyceraldehyde 3-phosphate  (intracellular)
   Genes: CbC4_0573 or MetaCyc_GHKW_597_MONOMER
   KEGG R01015

4. D-glyceraldehyde-3-phosphate:NADP+ oxidoreductase (phosphorylating), EC 1.2.1.13, 1.2.1.59
   H(+) + 3-phosphonato-D-glyceroyl phosphate(4-) + NADPH <-> NADP(+) + D-glyceraldehyde 3-phosphate + phosphate  (intracellular)
   Genes: CbC4_0566
   KEGG R01063

5. Acetaldehyde:NADP+ oxidoreductase, EC 1.2.1.3, 1.2.1.4, 1.2.1.5
   H2O + NADP(+) + acetaldehyde <-> 2 H(+) + acetate + NADPH  (intracellular)
   Genes: MetaCyc_GHKW_1757_MONOMER
   KEGG R00711

6. Acetate:CoA ligase (ADP-forming), EC 6.2.1.13
   CoA + acetate + ATP <-> acetyl-CoA(4-) + ADP + phosphate  (intracellular)
   KEGG R00229

7. pyruvate:ferredoxin 2-oxidoreductase (CoA-acetylating), EC 1.2.7.-, 1.2.7.1
   H(+) + CO(2) + reduced ferredoxin + acetyl-CoA(4-) <-> CoA + oxidized ferredoxin + pyruvate  (intracellular)
   Genes: CbC4_1075 or CbC4_0337 or CbC4_1610 or CbC4_1734 or CbC4_1793 or CbC4_2142 or MetaCyc_GHKW_1107_MONOMER
   KEGG R01196

8. (S)-Lactate:NAD+ oxidoreductase, EC 1.1.1.27
   H(+) + NADH(2-) + pyruvate <-> (S)-lactate + NAD(+)  (intracellular)
   Genes: CbC4_0597 or CbC4_1986 or MetaCyc_GHKW_621_MONOMER or MetaCyc_GHKW_2019_MONOMER
   KEGG R00703

9. ethanol:NAD+ oxidoreductase, EC 1.1.1.1, 1.1.1.6, 1.1.1.71, 1.1.1.78
   H(+) + NADH(2-) + acetaldehyde <-> ethanol + NAD(+)  (intracellular)
   Genes: MetaCyc_GHKW_1757_MONOMER
   KEGG R00754

10. Acetaldehyde:NAD+ oxidoreductase, EC 1.17.1.4, 1.2.1.18, 1.2.1.19, 1.2.1.21, 1.2.1.22, 1.2.1.24, 1.2.1.28, 1.2.1.3, 1.2.1.31, 1.2.1.32, 1.2.1.36, 1.2.1.39, 1.2.1.41, 1.2.1.46, 1.2.1.47, 1.2.1.48, 1.2.1.5, 1.2.1.69, 1.2.1.8, 1.5.1.12
   H2O + acetaldehyde + NAD(+) <-> 2 H(+) + NADH(2-) + acetate  (intracellular)
   Genes: MetaCyc_GHKW_1757_MONOMER or MetaCyc_GHKW_1766_MONOMER
   KEGG R00710

11. ATP:pyruvate 2-O-phosphotransferase, EC 2.7.1.40
   pyruvate + ATP <-> H(+) + ADP + phosphoenolpyruvate  (intracellular)
   Genes: CbC4_0447 or CbC4_1988 or MetaCyc_GHKW_470_MONOMER
   KEGG R00200

12. 2-phospho-D-glycerate hydro-lyase (phosphoenolpyruvate-forming), EC 4.2.1.11
   H2O + phosphoenolpyruvate <-> 2-phospho-D-glycerate  (intracellular)
   Genes: CbC4_0575 or MetaCyc_GHKW_599_MONOMER
   KEGG R00658

13. 2-Phospho-D-glycerate 2,3-phosphomutase, EC 5.4.2.1, 5.4.2.4
   3-phospho-D-glycerate <-> 2-phospho-D-glycerate  (intracellular)
   Genes: CbC4_0574 or CbC4_1392 or MetaCyc_GHKW_1420_MONOMER or MetaCyc_GHKW_1424_MONOMER or MetaCyc_GHKW_598_MONOMER
   KEGG R01518

14. ATP:oxaloacetate carboxy-lyase (transphosphorylating;phosphoenolpyruvate-forming), EC 4.1.1.49
   CO(2) + ADP + phosphoenolpyruvate <-> ATP + oxaloacetate  (intracellular)
   KEGG R00341

15. pyruvate:thiamin diphosphate acetaldehydetransferase (decarboxylating), EC 1.2.4.1, 2.2.1.6, 4.1.1.1
   H(+) + H(+) + pyruvate + Thiamine diphosphate <-> CO(2) + 2-Hydroxyethyl-ThPP  (intracellular)
   KEGG R00014

16. ATP:D-fructose-6-phosphate 1-phosphotransferase, EC 2.7.1.11
   H(+) + D-fructofuranose 1,6-bisphosphate(4-) + ADP <-> ATP + beta-D-fructofuranose 6-phosphate(2-)  (intracellular)
   Genes: CbC4_0446 or CbC4_0689 or CbC4_0838 or MetaCyc_GHKW_469_MONOMER
   KEGG R00756, R04779

17. D-Fructose-1,6-bisphosphate 1-phosphohydrolase, EC 3.1.3.11
   H2O + D-fructofuranose 1,6-bisphosphate(4-) <-> beta-D-fructofuranose 6-phosphate(2-) + phosphate  (intracellular)
   Genes: CbC4_0689 or CbC4_0838 or CbC4_0446 or MetaCyc_GHKW_713_MONOMER or MetaCyc_GHKW_862_MONOMER
   KEGG R00762, R04780

18. alpha-D-Glucose 6-phosphate ketol-isomerase, EC 5.3.1.9
   beta-D-fructofuranose 6-phosphate(2-) <-> alpha-D-glucose 6-phosphate(2-)  (intracellular)
   Genes: CbC4_2195 or MetaCyc_GHKW_2255_MONOMER
   KEGG R02740

19. Protein-N(pai)-phosphohistidine:sugar N(pai)-phosphotransferase, EC 2.7.1.69
   2 H(+) + alpha-D-glucose 6-phosphate(2-) + Protein histidine <-> D-glucopyranose + Protein N(pi)-phospho-L-histidine  (intracellular)
   Genes: CbC4_1080 or CbC4_2096
   KEGG R02738

20. Protein-N(pai)-phosphohistidine:sugar N(pai)-phosphotransferase, EC 2.7.1.69
   2 H(+) + arbutin 6-phosphate + Protein histidine <-> hydroquinone O-beta-D-glucopyranoside + Protein N(pi)-phospho-L-histidine  (intracellular)
   Genes: CbC4_1080 or CbC4_2096
   KEGG R05132

21. Protein-N(pai)-phosphohistidine:sugar N(pai)-phosphotransferase, EC 2.7.1.69
   2 H(+) + salicin-6-phosphate + Protein histidine <-> salicin + Protein N(pi)-phospho-L-histidine  (intracellular)
   Genes: CbC4_1080 or CbC4_2096
   KEGG R04394

22. alpha-D-Glucose 1-phosphate 1,6-phosphomutase, EC 5.4.2.10, 5.4.2.2, 5.4.2.5, 5.4.2.6, 5.4.2.8
   alpha-D-glucose 6-phosphate(2-) <-> alpha-D-glucose 1-phosphate(2-)  (intracellular)
   Genes: CbC4_0988 or MetaCyc_GHKW_1020_MONOMER
   KEGG R00959

23. alpha-D-Glucose 6-phosphate ketol-isomerase, EC 5.1.3.15, 5.3.1.9
   alpha-D-glucose 6-phosphate(2-) <-> beta-D-glucose 6-phosphate(2-)  (intracellular)
   Genes: CbC4_2195
   KEGG R02739

24. D-glucose-6-phosphate aldose-ketose-isomerase, EC 5.3.1.9
   beta-D-fructofuranose 6-phosphate(2-) <-> beta-D-glucose 6-phosphate(2-)  (intracellular)
   Genes: CbC4_2195 or MetaCyc_GHKW_2255_MONOMER
   KEGG R00771, R03321

25. ATP:beta-D-glucose 6-phosphotransferase, EC 2.7.1.1, 2.7.1.2
   H(+) + beta-D-glucose 6-phosphate(2-) + ADP <-> beta-D-glucose + ATP  (intracellular)
   Genes: CbC4_1285 or MetaCyc_GHKW_1317_MONOMER
   KEGG R01600

26. Polyphosphate:D-glucose 6-phosphotransferase, EC 2.7.1.63
   beta-D-glucose + an oligophosphate <-> an oligophosphate + beta-D-glucose 6-phosphate(2-)  (intracellular)
   Genes: CbC4_1285
   KEGG R02187

27. Polyphosphate:D-glucose 6-phosphotransferase, EC 2.7.1.63
   an oligophosphate + alpha-D-glucose <-> an oligophosphate + alpha-D-glucose 6-phosphate(2-)  (intracellular)
   Genes: CbC4_1285
   KEGG R02189

28. ATP:alpha-D-glucose 6-phosphotransferase, EC 2.7.1.1, 2.7.1.2
   H(+) + alpha-D-glucose 6-phosphate(2-) + ADP <-> ATP + alpha-D-glucose  (intracellular)
   Genes: CbC4_1285
   KEGG R01786

29. alpha-D-Glucose 6-phosphate phosphohydrolase, EC 3.1.3.9
   H2O + alpha-D-glucose 6-phosphate(2-) <-> phosphate + alpha-D-glucose  (intracellular)
   Genes: CbC4_1285
   KEGG R01788

30. ADP:D-glucose 6-phosphotransferase, EC 2.7.1.147
   H(+) + AMP + alpha-D-glucose 6-phosphate(2-) <-> ADP + alpha-D-glucose  (intracellular)
   Genes: CbC4_1285
   KEGG R09085

31. D-glucose 1-epimerase, EC 5.1.3.3
   beta-D-glucose <-> alpha-D-glucose  (intracellular)
   KEGG R01602

32. ADP:D-glucose 6-phosphotransferase, EC 2.7.1.147
   H(+) + AMP + beta-D-glucose 6-phosphate(2-) <-> beta-D-glucose + ADP  (intracellular)
   Genes: CbC4_1285
   KEGG R09086

33. ADP:D-fructose-6-phosphate 1-phosphotransferase, EC 2.7.1.146
   H(+) + AMP + D-fructofuranose 1,6-bisphosphate(4-) <-> ADP + beta-D-fructofuranose 6-phosphate(2-)  (intracellular)
   Genes: CbC4_0446 or CbC4_0689 or CbC4_0838
   KEGG R05805, R09084

34. ATP:3-phospho-D-glycerate 1-phosphotransferase, EC 2.7.2.3
   3-phosphonato-D-glyceroyl phosphate(4-) + ADP <-> 3-phospho-D-glycerate + ATP  (intracellular)
   Genes: CbC4_0572 or MetaCyc_GHKW_596_MONOMER
   KEGG R01512

Genes: CbC4_0542, CbC4_1952, MetaCyc_GHKW_566_MONOMER, CbC4_0597, CbC4_1986, MetaCyc_GHKW_621_MONOMER, MetaCyc_GHKW_2019_MONOMER, CbC4_0447, CbC4_1988, MetaCyc_GHKW_470_MONOMER, CbC4_0575, MetaCyc_GHKW_599_MONOMER, CbC4_0574, CbC4_1392, MetaCyc_GHKW_1420_MONOMER, MetaCyc_GHKW_1424_MONOMER, MetaCyc_GHKW_598_MONOMER, CbC4_0566, MetaCyc_GHKW_590_MONOMER, CbC4_0573, MetaCyc_GHKW_597_MONOMER, CbC4_0446, CbC4_0689, CbC4_0838, MetaCyc_GHKW_469_MONOMER, MetaCyc_GHKW_713_MONOMER, MetaCyc_GHKW_862_MONOMER, CbC4_1080, CbC4_2096, CbC4_2195, MetaCyc_GHKW_2255_MONOMER, CbC4_0988, MetaCyc_GHKW_1020_MONOMER, CbC4_1285, MetaCyc_GHKW_1317_MONOMER, CbC4_0572, MetaCyc_GHKW_596_MONOMER, CbC4_1075, CbC4_0337, CbC4_1610, CbC4_1734, CbC4_1793, CbC4_2142, MetaCyc_GHKW_1107_MONOMER, MetaCyc_GHKW_1757_MONOMER, MetaCyc_GHKW_1766_MONOMER